One subsystem of filtered-Reactions.tbl (DriesClose/Validation-PaRMMoSaHN), a genome-scale metabolic model of an organism or community that the file does not name: 10 reactions and 3 genes.

- NAD + Lithocholate <-> H+ + NADH + 3-Oxo-5beta-cholanate in the cytosol. 3alpha-Hydroxy-5beta-cholanate:NAD+ oxidoreductase (EC 1.1.1.52), encoded by KDHFCO_01795 or KDHFCO_08510.
- NAD + Isolithocholate <-> H+ + NADH + 3-Oxo-5beta-cholanate in the cytosol. 3beta-hydroxycholanate 3-dehydrogenase (NAD+) forming isoLCA (EC 1.1.1.357), encoded by KDHFCO_09150.
- NADP + Isolithocholate <-> H+ + NADPH + 3-Oxo-5beta-cholanate in the cytosol. 3beta-hydroxycholanate 3-dehydrogenase (NADP+) forming isoLCA (EC 1.1.1.357), encoded by KDHFCO_09150.
- NAD + Cholate <-> H+ + NADH + (5beta,7alpha,12alpha)-7,12-dihydroxy-3-oxocholan-24-oate in the cytosol. 3,7,12-trioxo-5beta-cholanate dehydrogenase (EC 1.1.1.52), encoded by KDHFCO_01795 or KDHFCO_08510.
- H+ + NADH + (5beta,7alpha,12alpha)-7,12-dihydroxy-3-oxocholan-24-oate <-> NAD + (3beta,5beta,7alpha,12alpha)-3,7,12-trihydroxycholan-24-oate in the cytosol. 3beta-hydroxysteroid dehydrogenase (EC 1.1.1.391), encoded by KDHFCO_09150.
- NAD + 3beta,12alpha-dihydroxy-5beta-cholan-24-oate <-> H+ + NADH + (5beta,12alpha)-12-hydroxy-3-oxocholan-24-oate in the cytosol. 3beta-hydroxycholanate 3-dehydrogenase (NAD+) forming isoDCA (EC 1.1.1.357), encoded by KDHFCO_09150.
- NAD + Deoxycholate <-> H+ + NADH + (5beta,12alpha)-12-hydroxy-3-oxocholan-24-oate in the cytosol. 3alpha-hydroxycholanate dehydrogenase (NAD+) utilizing DCA, encoded by KDHFCO_01795 or KDHFCO_08510.
- NADP + 3beta,12alpha-dihydroxy-5beta-cholan-24-oate <-> H+ + NADPH + (5beta,12alpha)-12-hydroxy-3-oxocholan-24-oate in the cytosol. 3beta-hydroxycholanate 3-dehydrogenase (NADP+) forming isoDCA (EC 1.1.1.357), encoded by KDHFCO_09150.
- NAD [cytosol] + Cholate [extracellular space] <-> H+ [cytosol] + NADH [cytosol] + (5beta,7alpha,12alpha)-7,12-dihydroxy-3-oxocholan-24-oate [extracellular space]. 3-alpha hydroxysteroid dehydrogenase, NAD+ dependent (EC 1.1.1.52), encoded by KDHFCO_01795 or KDHFCO_08510.
- H+ [cytosol] + NADH [cytosol] + (5beta,7alpha,12alpha)-7,12-dihydroxy-3-oxocholan-24-oate [extracellular space] <-> NAD [cytosol] + (3beta,5beta,7alpha,12alpha)-3,7,12-trihydroxycholan-24-oate [extracellular space]. 3-beta hydroxysteroid dehydrogenase, NAD+ dependent (EC 1.1.1.391), encoded by KDHFCO_09150.

Genes: KDHFCO_01795, KDHFCO_08510, KDHFCO_09150

Subsystem: bile acids 3-O-epimerization